Gut microbiome atlas model msp_1747: Sphingolipid metabolism
Organism: Faecalicatena fissicatena (metagenomic species pangenome msp_1747)
7 reactions.
The model file names no subsystems; reactions are grouped by the subsystem or pathway that their identifiers have in BiGG, VMH, KEGG or MetaCyc, so a group may be only a fragment of its pathway.

1. Sphinganine:NADP+ 3-oxidoreductase, EC 1.1.1.102
   NADPH + H+ + 3-Dehydrosphinganine → NADP + Sphinganine  (cytosol)

2. beta-D-Galactosyl-1,4-beta-D-glucosylceramide galactohydrolase, EC 3.2.1.23
   H2O + LacCer → beta D-Galactose + Glucocerebroside  (cytosol)

3. D-Glucosyl-N-acylsphingosine glucohydrolase, EC 3.2.1.45
   H2O + Glucocerebroside → D-Glucose + Ceramide  (cytosol)

4. Acylneuraminyl hydrolase, EC 3.2.1.18
   H2O + GM4 → Neu5Ac + Cerebroside  (cytosol)

5. Sulfatide sulfohydrolase, EC 3.1.6.1, 3.1.6.8
   H2O + Sulfatide → Sulfate + H+ + Cerebroside  (cytosol)

6. beta-D-Galactosyl-1,4-beta-D-glucosylceramide galactohydrolase, EC 3.2.1.23
   H2O + LacCer → Galactose + Glucocerebroside  (cytosol)

7. Digalactosylceramide galactohydrolase, EC 3.2.1.22
   H2O + Digalactosylceramide → Galactose + Cerebroside  (cytosol)